Fructose and mannose metabolism in Saccharomyces cerevisiae S288C
Subsystem of Model Exported from COBRA Toolbox (hongzhonglu/yeast_GEM_multi_omics_analysis), a genome-scale metabolic model of Saccharomyces cerevisiae S288C. It holds 8 reactions and 9 genes.

1. mannose-1-phosphate guanylyltransferase (r_0722)
   D-mannose 1-phosphate + GTP + H+ -> diphosphate + GDP-alpha-D-mannose  (cytoplasm)
   Genes: PSA1 [YDL055C]

2. phosphomannomutase (r_0902)
   D-mannose 1-phosphate <-> D-mannose 6-phosphate  (cytoplasm)
   Genes: SEC53 [YFL045C]

3. mannose-6-phosphate isomerase (r_0723)
   D-mannose 6-phosphate <-> D-fructose 6-phosphate  (cytoplasm)
   Genes: PMI40 [YER003C]
   Note: alternative MetaNetX ID MNXR124423 (PR #220)

4. 6-phosphofructo-2-kinase (r_0090)
   ATP + D-fructose 6-phosphate -> ADP + beta-D-fructose 2,6-bisphosphate + H+  (cytoplasm)
   Genes: PFK26 [YIL107C] or PFK27 [YOL136C]

5. fructose-2,6-bisphosphate 2-phosphatase (r_0448)
   beta-D-fructose 2,6-bisphosphate + H2O -> D-fructose 6-phosphate + phosphate  (cytoplasm)
   Genes: YLR345W or FBP26 [YJL155C]

6. fructose-1-phosphate kinase (r_1797)
   ATP + D-fructose 1-phosphate -> ADP + D-fructose 1,6-bisphosphate + H+  (cytoplasm)

7. ATP:D-fructose-6-phosphate 2-phosphotransferase (r_4282)
   ATP + beta-D-Fructose 6-phosphate -> ADP + beta-D-fructose 2,6-bisphosphate + H+  (cytoplasm)
   Genes: YLR345W
   Note: added after new annotation (PR #142)

8. D-glyceraldehyde kinase (r_4748)
   ATP + D-glyceraldehyde -> ADP + glyceraldehyde 3-phosphate + H+  (cytoplasm)
   Genes: DAK1 [YML070W] or DAK2 [YFL053W]
   Note: New rxns from databases curation (PR #304)